KBase model GCF_001307195.1: Peptidoglycan biosynthesis
Organism: Acinetobacter equi
7 reactions and 4 genes.
The model file names no subsystems; reactions are grouped by the subsystem or pathway that their identifiers have in BiGG, VMH, KEGG or MetaCyc, so a group may be only a fragment of its pathway.

1. Undecaprenyl-diphosphate phosphohydrolase, EC 3.6.1.27
   H2O + Bactoprenyl diphosphate => Phosphate + 2 H+ + Undecaprenylphosphate  (cytosol)
   Genes: AOY20_RS01130

2. UDPMurAc(oyl-L-Ala-D-gamma-Glu-L-Lys-D-Ala-D-Ala):undecaprenyl-phosphate phospho-N-acetylmuramoyl-pentapeptide-transferase, EC 2.7.8.13
   Undecaprenylphosphate + UDPMurAc(oyl-L-Ala-D-gamma-Glu-L-Lys-D-Ala-D-Ala) <=> UMP + MurAc(oyl-L-Ala-D-gamma-Glu-L-Lys-D-Ala-D-Ala)-diphospho- undecaprenol  (cytosol)
   Genes: AOY20_RS05225

3. UDP-N-acetylmuramoyl-L-alanyl-gamma-D-glutamyl-meso-2,6-diaminopimeloyl-D-alanyl-D-alanine:undecaprenyl-phosphate phospho-N-acetylmuramoyl-pentapeptide-transferase, EC 2.7.8.13
   Undecaprenylphosphate + UDP-N-acetylmuramoyl-L-alanyl-D-glutamyl-6-carboxy-L-lysyl-D-alanyl- D-alanine <=> UMP + Undecaprenyl-diphospho-N-acetylmuramoyl-L-alanyl-D-glutamyl-meso-2-6-diaminopimeloyl-D-alanyl-D-alanine  (cytosol)
   Genes: AOY20_RS05225

4. UDP-N-acetyl-D-glucosamine:undecaprenyl-diphospho-N-acetylmuramoyl-L-alanyl-gamma-D-glutamyl-meso-2,6-diaminopimeloyl-D-alanyl-D-alanine 4-beta-N-acetylglucosaminlytransferase, EC 2.4.1.227
   UDP-N-acetylglucosamine + Undecaprenyl-diphospho-N-acetylmuramoyl-L-alanyl-D-glutamyl-meso-2-6-diaminopimeloyl-D-alanyl-D-alanine <=> UDP + Undecaprenyl-diphospho-N-acetylmuramoyl--N-acetylglucosamine-L-ala-D-glu-meso-2-6-diaminopimeloyl-D-ala-D-ala  (cytosol)
   Genes: AOY20_RS04735

5. Undecaprenyl-diphospho-N-acetylmuramoyl-(N-acetylglucosamine)-, EC 6.3.1.2
   ATP + NH3 + Undecaprenyl-diphospho-N-acetylmuramoyl--N-acetylglucosamine-L-ala-D-glu-meso-2-6-diaminopimeloyl-D-ala-D-ala => ADP + Phosphate + H+ + Undecaprenyl-diphospho-N-acetylmuramoyl-(N-acetylglucosamine)-L-alanyl-D-glutaminyl-meso-2,6-diaminopimeloyl-D-alanyl-D-alanine  (cytosol)
   Genes: AOY20_RS08065

6. UDP-N-acetyl-D-glucosamine:N-acetyl-alpha-D-muramyl(oyl-L-Ala-gamma-D-Glu-L-Lys-D-Ala-D-Ala)-diphosphoundecaprenol 4-beta-N-acetylglucosaminlytransferase, EC 2.4.1.227
   UDP-N-acetylglucosamine + MurAc(oyl-L-Ala-D-gamma-Glu-L-Lys-D-Ala-D-Ala)-diphospho- undecaprenol <=> UDP + Undecaprenyl-diphospho-N-acetylmuramoyl-(N-acetylglucosamine)-L-alanyl-gamma-D-glutamyl-L-lysyl-D-alanyl-D-alanine  (cytosol)
   Genes: AOY20_RS04735

7. Undecaprenyl-diphospho-N-acetylmuramoyl-(N-acetylglucosamine)-L-alanyl-gamma-D-glutamyl-L-lysyl-D-alanyl-D-alanine:ammonia ligase (ADP-forming), EC 6.3.5.-
   ATP + NH3 + Undecaprenyl-diphospho-N-acetylmuramoyl-(N-acetylglucosamine)-L-alanyl-gamma-D-glutamyl-L-lysyl-D-alanyl-D-alanine => ADP + Phosphate + H+ + Undecaprenyl-diphospho-N-acetylmuramoyl-(N-acetylglucosamine)-L-alanyl-D-isoglutaminyl-L-lysyl-D-alanyl-D-alanine  (cytosol)
   Genes: AOY20_RS08065